Vitamin B6 metabolism in an organism or community that the file does not name
Subsystem of Bordetella_SEED_model (Devlin-Moyer/macaw), a genome-scale metabolic model of an organism or community that the file does not name. It holds 12 reactions and 10 genes.
The model file names no subsystems; reactions are grouped by the subsystem or pathway that their identifiers have in BiGG, VMH, KEGG or MetaCyc, so a group may be only a fragment of its pathway.

reaction | equation | compartment | EC | gene rule | PMID
rxn01331_c0: D-erythrose 4-phosphate:NAD+ oxidoreductase | H2O + NAD + D-Erythrose4-phosphate -> NADH + 2 H+ + 4-Phosphoerythronate | cytosol_0 | 1.2.1.72 | BP1000 | -
rxn03951_c0: NAD-dependent threonine 4-phosphate dehydrogenase | NAD + 4-(Phosphonooxy)-threonine <-> NADH + H+ + 2-Amino-3-oxo-4-phosphonooxybutyrate | cytosol_0 | 1.1.1.262 | (BP2789 or BP1813) or (BP1813 or BP2789) | -
rxn05116_c0: rxn05116 | H+ + 2-Amino-3-oxo-4-phosphonooxybutyrate -> CO2 + 3-Amino-2-oxopropyl phosphate | cytosol_0 | - | BP2789 or BP1813 | -
rxn04070_c0: pyridoxine 5'-phosphate synthase | 1-deoxy-D-xylulose5-phosphate + 3-Amino-2-oxopropyl phosphate -> 2 H2O + Phosphate + H+ + Pyridoxine phosphate | cytosol_0 | 2.6.99.2 | BP2078 | -
rxn01396_c0: ATP pyridoxine 5 phosphotransferase | ATP + Pyridoxol <-> ADP + H+ + Pyridoxine phosphate | cytosol_0 | 2.7.1.-, 2.7.1.35 | BP1321 or BP1084 | -
rxn00209_c0: Pyridoxine 5-phosphate:oxygen oxidoreductase (deaminating) | O2 + Pyridoxine phosphate -> Pyridoxal phosphate + H2O2 | cytosol_0 | 1.4.3.5 | BP3251 | -
rxn00124_c0: ATP:pyridoxal 5'-phosphotransferase | ATP + Pyridoxal <-> ADP + Pyridoxal phosphate + H+ | cytosol_0 | 2.7.1.35 | BP1321 or BP1084 | -
rxn02477_c0: 3-Hydroxy-2-methylpyridine-4,5-dicarboxylate 4-carboxy-lyase | H+ + 3-Hydroxy-2-methylpyridine-4,5-dicarboxylate <-> CO2 + 3-Hydroxy-2-methylpyridine-5-carboxylate | cytosol_0 | 4.1.1.51 | BP0683 | -
rxn03446_c0: O-Phospho-4-hydroxy-L-threonine phospho-lyase (adding water) | H2O + 4-(Phosphonooxy)-threonine -> Phosphate + 4-Hydroxy-L-threonine | cytosol_0 | 4.2.3.1 | BP2783 | -
rxn01807_c0: ATP:pyridoxal 5'-phosphotransferase | ATP + PM <-> ADP + H+ + Pyridoxamine phosphate | cytosol_0 | 2.7.1.35 | BP1321 or BP1084 | -
rxn00208_c0: Pyridoxamine-5'-phosphate:oxygen oxidoreductase (deaminating) | H2O + O2 + Pyridoxamine phosphate -> NH3 + Pyridoxal phosphate + H2O2 | cytosol_0 | 1.4.3.5 | BP3251 | -
rxn03445_c0: O-Phospho-4-hydroxy-L-threonine:2-oxoglutarate aminotransferase | 2-Oxoglutarate + 4-(Phosphonooxy)-threonine <-> L-Glutamate + 2-Oxo-3-hydroxy-4-phosphobutanoate | cytosol_0 | 2.6.1.52 | BP0945 | -

Genes: BP2078, BP1000, BP3251, BP2789, BP1813, BP0683, BP1321, BP1084, BP2783, BP0945